Sphingolipid metabolism in Alkalihalobacillus alcalophilus ATCC 27647 = CGMCC 1.3604
Subsystem of 1218173.9 (emmamglass/ProbioticsAndWomensHealth), a genome-scale metabolic model of Alkalihalobacillus alcalophilus ATCC 27647 = CGMCC 1.3604. It holds 3 reactions and 6 genes.
The model file names no subsystems; reactions are grouped by the subsystem or pathway that their identifiers have in BiGG, VMH, KEGG or MetaCyc, so a group may be only a fragment of its pathway.
Identifiers like vir:X953_15095 are KEGG genes, often of other species, which seem to stand in for this genome's matching genes.

1. Sulfatide sulfohydrolase (rxn06798_c), EC 3.1.6.1, 3.1.6.8
   Sulfatide + H2O <-> Cerebroside + Sulfate + H+  (cytosol)
   Genes: vir:X953_15095

2. Digalactosylceramide galactohydrolase (rxn33707_c), EC 3.2.1.22
   Digalactosylceramide + H2O <-> beta D-Galactose + Cerebroside  (cytosol)
   Genes: meku:HUW50_14730 or meku:HUW50_15310

3. R06099 (rxn15402_c), EC 3.2.1.23
   LacCer + H2O <-> Glucocerebroside + alpha-D-Galactose  (cytosol)
   Genes: grc:GI584_08315 or gse:GT50_16490 or taj:C1A40_05145